One subsystem of 28090.0 (lanl/friendlyNets), a genome-scale metabolic model of Acinetobacter lwoffii: 11 reactions and 19 genes.
The model file names no subsystems; reactions are grouped by the subsystem or pathway that their identifiers have in BiGG, VMH, KEGG or MetaCyc, so a group may be only a fragment of its pathway.

1. 5-Amino-2-oxopentanoate:2-oxoglutarate aminotransferase, EC 2.6.1.9
   L-histidinol-phosphate + 2-Oxoglutarate <=> imidazole acetol-phosphate + L-Glutamate  (cytosol)
   Genes: QKU21164.1 and QKU22554.1

2. 1-(5-phospho-D-ribosyl)-ATP:diphosphate phospho-alpha-D-ribosyl-transferase, EC 2.4.2.17
   ATP + PRPP => Phosphoribosyl-ATP + PPi + H+  (cytosol)
   Genes: QKU21184.1 or QKU22556.1

3. Phosphoribosyl-ATP pyrophosphohydrolase, EC 3.6.1.31
   H2O + Phosphoribosyl-ATP => PPi + 2 H+ + Phosphoribosyl-AMP  (cytosol)
   Genes: QKU20464.1

4. 1-(5-phospho-D-ribosyl)-AMP 1,6-hydrolase, EC 3.5.4.19
   Phosphoribosyl-AMP + H2O <=> phosphoribosylformiminoaicar-phosphate  (cytosol)
   Genes: QKU20464.1

5. N-(5'-Phospho-D-ribosylformimino)-5-amino-1- (5''-phospho-D-ribosyl)-4-imidazolecarboxamide ketol-isomerase, EC 5.3.1.16
   H+ + phosphoribosylformiminoaicar-phosphate <=> phosphoribulosylformimino-AICAR-phosphate  (cytosol)
   Genes: QKU22930.1 or QKU20020.1

6. Imidazole-glycerol-3-phosphate synthase, EC 2.4.2.-, 4.1.3.-, 4.3.2.10
   L-Glutamine + phosphoribulosylformimino-AICAR-phosphate => D-erythro-imidazol-glycerol-phosphate + L-Glutamate + 2 H+ + AICAR  (cytosol)
   Genes: QKU22927.1 or QKU20017.1 or QKU22935.1 or QKU20025.1

7. D-erythro-1-(Imidazol-4-yl)glycerol 3-phosphate hydro-lyase, EC 4.2.1.19
   D-erythro-imidazol-glycerol-phosphate => H2O + imidazole acetol-phosphate  (cytosol)
   Genes: QKU20016.1 or QKU22926.1

8. Imidazole acetaldehyde:NAD+ oxidoreductase, EC 1.2.1.3
   Imidazole acetaldehyde + H2O + NAD => 4-Imidazoleacetate + NADH + 2 H+  (cytosol)
   Genes: QKU21303.1 or QKU23103.1 or QKU23230.1 or QKU22749.1 or QKU20302.1

9. L-Histidinol-phosphate phosphohydrolase, EC 3.1.3.15
   H2O + L-histidinol-phosphate => Phosphate + L-Histidinol  (cytosol)

10. L-Histidinol:NAD+ oxidoreductase, EC 1.1.1.23
   L-Histidinol + NAD <=> L-Histidinal + NADH + H+  (cytosol)
   Genes: QKU22555.1

11. L-Histidinal:NAD+ oxidoreductase, EC 1.1.1.23
   H2O + NAD + L-Histidinal => L-Histidine + NADH + 2 H+  (cytosol)
   Genes: QKU22555.1

Subsystem: Histidine metabolism